test (arendma/Crekapp): Reactions with no subsystem (part 2 of 3)
Organism: an organism or community that the file does not name
949 reactions and 990 genes.

reaction | equation | compartment | EC | gene rule | PMID
draw_prot_A0A2K3DFA0 | 61.3231 prot_pool => prot_A0A2K3DFA0 | cytosol | - | CHLRE_09g406200v5 | -
draw_prot_A0A2K3DFE7 | 67.3632 prot_pool => prot_A0A2K3DFE7 | cytosol | - | CHLRE_09g407200v5 | -
draw_prot_A0A2K3DFI1 | 30.5617 prot_pool => prot_A0A2K3DFI1 | cytosol | - | CHLRE_09g409100v5 | -
draw_prot_A0A2K3DFK9 | 29.9706 prot_pool => prot_A0A2K3DFK9 | cytosol | - | CHLRE_09g410650v5 | -
draw_prot_A0A2K3DFL5 | 19.6181 prot_pool => prot_A0A2K3DFL5 | cytosol | - | CHLRE_09g410650v5 | -
draw_prot_A0A2K3DFM2 | 46.5332 prot_pool => prot_A0A2K3DFM2 | cytosol | - | CHLRE_09g410650v5 | -
draw_prot_A0A2K3DFW7 | 65.2007 prot_pool => prot_A0A2K3DFW7 | cytosol | - | CHLRE_09g414250v5 | -
draw_prot_A0A2K3DGA4 | 128.182 prot_pool => prot_A0A2K3DGA4 | cytosol | - | CHLRE_08g358580v5 | -
draw_prot_A0A2K3DGA9 | 26.4662 prot_pool => prot_A0A2K3DGA9 | cytosol | - | CHLRE_08g358900v5 | -
draw_prot_A0A2K3DGE7 | 56.195 prot_pool => prot_A0A2K3DGE7 | cytosol | - | CHLRE_08g359350v5 | -
draw_prot_A0A2K3DGH0 | 58.9629 prot_pool => prot_A0A2K3DGH0 | cytosol | - | CHLRE_08g360550v5 | -
draw_prot_A0A2K3DGK5 | 77.5551 prot_pool => prot_A0A2K3DGK5 | cytosol | - | CHLRE_08g362450v5 | -
draw_prot_A0A2K3DGM6 | 29.3449 prot_pool => prot_A0A2K3DGM6 | cytosol | - | CHLRE_08g362900v5 | -
draw_prot_A0A2K3DGU0 | 118.13 prot_pool => prot_A0A2K3DGU0 | cytosol | - | CHLRE_08g365600v5 | -
draw_prot_A0A2K3DGU2 | 54.0969 prot_pool => prot_A0A2K3DGU2 | cytosol | - | CHLRE_08g365692v5 | -
draw_prot_A0A2K3DGZ0 | 33.5867 prot_pool => prot_A0A2K3DGZ0 | cytosol | - | CHLRE_08g367800v5 | -
draw_prot_A0A2K3DH08 | 53.91 prot_pool => prot_A0A2K3DH08 | cytosol | - | CHLRE_08g368400v5 | -
draw_prot_A0A2K3DH17 | 99.4665 prot_pool => prot_A0A2K3DH17 | cytosol | - | CHLRE_08g368900v5 | -
draw_prot_A0A2K3DH20 | 34.7648 prot_pool => prot_A0A2K3DH20 | cytosol | - | CHLRE_08g367600v5 | -
draw_prot_A0A2K3DH22 | 30.784 prot_pool => prot_A0A2K3DH22 | cytosol | - | CHLRE_08g368450v5 | -
draw_prot_A0A2K3DH31 | 100.76 prot_pool => prot_A0A2K3DH31 | cytosol | - | CHLRE_08g368900v5 | -
draw_prot_A0A2K3DH85 | 62.8498 prot_pool => prot_A0A2K3DH85 | cytosol | - | CHLRE_08g370550v5 | -
draw_prot_A0A2K3DHE0 | 287.877 prot_pool => prot_A0A2K3DHE0 | cytosol | - | CHLRE_08g373050v5 | -
draw_prot_A0A2K3DHJ1 | 97.9394 prot_pool => prot_A0A2K3DHJ1 | cytosol | - | CHLRE_08g373550v5 | -
draw_prot_A0A2K3DHP2 | 77.724 prot_pool => prot_A0A2K3DHP2 | cytosol | - | CHLRE_08g375500v5 | -
draw_prot_A0A2K3DHQ7 | 33.55 prot_pool => prot_A0A2K3DHQ7 | cytosol | - | CHLRE_08g376100v5 | -
draw_prot_A0A2K3DHS5 | 30.8723 prot_pool => prot_A0A2K3DHS5 | cytosol | - | CHLRE_08g377100v5 | -
draw_prot_A0A2K3DHS7 | 113.59 prot_pool => prot_A0A2K3DHS7 | cytosol | - | CHLRE_08g377350v5 | -
draw_prot_A0A2K3DHV3 | 54.196 prot_pool => prot_A0A2K3DHV3 | cytosol | - | CHLRE_08g378200v5 | -
draw_prot_A0A2K3DHV5 | 66.4103 prot_pool => prot_A0A2K3DHV5 | cytosol | - | CHLRE_08g378150v5 | -
draw_prot_A0A2K3DHX9 | 156.301 prot_pool => prot_A0A2K3DHX9 | cytosol | - | CHLRE_08g379450v5 | -
draw_prot_A0A2K3DHY7 | 54.9692 prot_pool => prot_A0A2K3DHY7 | cytosol | - | CHLRE_08g379700v5 | -
draw_prot_A0A2K3DHZ1 | 59.2732 prot_pool => prot_A0A2K3DHZ1 | cytosol | - | CHLRE_08g380201v5 | -
draw_prot_A0A2K3DI36 | 22.3829 prot_pool => prot_A0A2K3DI36 | cytosol | - | CHLRE_08g381800v5 | -
draw_prot_A0A2K3DIB0 | 55.5958 prot_pool => prot_A0A2K3DIB0 | cytosol | - | CHLRE_08g384750v5 | -
draw_prot_A0A2K3DIB8 | 50.2714 prot_pool => prot_A0A2K3DIB8 | cytosol | - | CHLRE_08g385400v5 | -
draw_prot_A0A2K3DIB9 | 58.0744 prot_pool => prot_A0A2K3DIB9 | cytosol | - | CHLRE_08g385400v5 | -
draw_prot_A0A2K3DIC7 | 23.9542 prot_pool => prot_A0A2K3DIC7 | cytosol | - | CHLRE_08g385750v5 | -
draw_prot_A0A2K3DID5 | 45.6109 prot_pool => prot_A0A2K3DID5 | cytosol | - | CHLRE_08g385500v5 | -
draw_prot_A0A2K3DIF0 | 138.683 prot_pool => prot_A0A2K3DIF0 | cytosol | - | CHLRE_07g312400v5 | -
draw_prot_A0A2K3DII9 | 60.6382 prot_pool => prot_A0A2K3DII9 | cytosol | - | CHLRE_07g313700v5 | -
draw_prot_A0A2K3DIV9 | 72.0331 prot_pool => prot_A0A2K3DIV9 | cytosol | - | CHLRE_07g318500v5 | -
draw_prot_A0A2K3DIY4 | 79.9237 prot_pool => prot_A0A2K3DIY4 | cytosol | - | CHLRE_07g319600v5 | -
draw_prot_A0A2K3DJ08 | 56.3436 prot_pool => prot_A0A2K3DJ08 | cytosol | - | CHLRE_07g320550v5 | -
draw_prot_A0A2K3DJ13 | 88.0895 prot_pool => prot_A0A2K3DJ13 | cytosol | - | CHLRE_07g320700v5 | -
draw_prot_A0A2K3DJ18 | 84.5771 prot_pool => prot_A0A2K3DJ18 | cytosol | - | CHLRE_07g321150v5 | -
draw_prot_A0A2K3DJ19 | 86.9421 prot_pool => prot_A0A2K3DJ19 | cytosol | - | CHLRE_07g321050v5 | -
draw_prot_A0A2K3DJ20 | 51.3335 prot_pool => prot_A0A2K3DJ20 | cytosol | - | CHLRE_07g321100v5 | -
draw_prot_A0A2K3DJ28 | 57.5819 prot_pool => prot_A0A2K3DJ28 | cytosol | - | CHLRE_07g321700v5 | -
draw_prot_A0A2K3DJ46 | 49.9891 prot_pool => prot_A0A2K3DJ46 | cytosol | - | CHLRE_07g322000v5 | -
draw_prot_A0A2K3DJ66 | 116.036 prot_pool => prot_A0A2K3DJ66 | cytosol | - | CHLRE_07g322900v5 | -
draw_prot_A0A2K3DJA9 | 93.8118 prot_pool => prot_A0A2K3DJA9 | cytosol | - | CHLRE_07g325150v5 | -
draw_prot_A0A2K3DJB5 | 82.0786 prot_pool => prot_A0A2K3DJB5 | cytosol | - | CHLRE_07g325550v5 | -
draw_prot_A0A2K3DJF1 | 18.0536 prot_pool => prot_A0A2K3DJF1 | cytosol | - | CHLRE_07g325734v5 | -
draw_prot_A0A2K3DJQ1 | 185.664 prot_pool => prot_A0A2K3DJQ1 | cytosol | - | CHLRE_07g328250v5 | -
draw_prot_A0A2K3DJS0 | 77.5963 prot_pool => prot_A0A2K3DJS0 | cytosol | - | CHLRE_07g328500v5 | -
draw_prot_A0A2K3DJV9 | 82.1271 prot_pool => prot_A0A2K3DJV9 | cytosol | - | CHLRE_07g330100v5 | -
draw_prot_A0A2K3DJX2 | 75.7315 prot_pool => prot_A0A2K3DJX2 | cytosol | - | CHLRE_07g331300v5 | -
draw_prot_A0A2K3DK84 | 107.148 prot_pool => prot_A0A2K3DK84 | cytosol | - | CHLRE_07g336600v5 | -
draw_prot_A0A2K3DKC3 | 43.7099 prot_pool => prot_A0A2K3DKC3 | cytosol | - | CHLRE_07g337650v5 | -
draw_prot_A0A2K3DKI3 | 60.2003 prot_pool => prot_A0A2K3DKI3 | cytosol | - | CHLRE_07g339750v5 | -
draw_prot_A0A2K3DKM3 | 89.2238 prot_pool => prot_A0A2K3DKM3 | cytosol | - | CHLRE_07g342350v5 | -
draw_prot_A0A2K3DKS5 | 24.6594 prot_pool => prot_A0A2K3DKS5 | cytosol | - | CHLRE_07g343433v5 | -
draw_prot_A0A2K3DKT2 | 64.1925 prot_pool => prot_A0A2K3DKT2 | cytosol | - | CHLRE_07g344600v5 | -
draw_prot_A0A2K3DKU5 | 54.3744 prot_pool => prot_A0A2K3DKU5 | cytosol | - | CHLRE_07g344550v5 | -
draw_prot_A0A2K3DKV5 | 54.304 prot_pool => prot_A0A2K3DKV5 | cytosol | - | CHLRE_07g344400v5 | -
draw_prot_A0A2K3DL70 | 96.5215 prot_pool => prot_A0A2K3DL70 | cytosol | - | CHLRE_07g348650v5 | -
draw_prot_A0A2K3DL88 | 107.631 prot_pool => prot_A0A2K3DL88 | cytosol | - | CHLRE_07g350500v5 | -
draw_prot_A0A2K3DLJ9 | 51.8047 prot_pool => prot_A0A2K3DLJ9 | cytosol | - | CHLRE_07g354250v5 | -
draw_prot_A0A2K3DLM9 | 36.5288 prot_pool => prot_A0A2K3DLM9 | cytosol | - | CHLRE_07g355600v5 | -
draw_prot_A0A2K3DLV4 | 110.286 prot_pool => prot_A0A2K3DLV4 | cytosol | - | CHLRE_06g249950v5 | -
draw_prot_A0A2K3DLX7 | 42.5831 prot_pool => prot_A0A2K3DLX7 | cytosol | - | CHLRE_06g250200v5 | -
draw_prot_A0A2K3DLZ0 | 76.7812 prot_pool => prot_A0A2K3DLZ0 | cytosol | - | CHLRE_06g251450v5 | -
draw_prot_A0A2K3DLZ7 | 267.834 prot_pool => prot_A0A2K3DLZ7 | cytosol | - | CHLRE_06g250902v5 | -
draw_prot_A0A2K3DMH6 | 47.7375 prot_pool => prot_A0A2K3DMH6 | cytosol | - | CHLRE_06g257950v5 | -
draw_prot_A0A2K3DMK8 | 102.88 prot_pool => prot_A0A2K3DMK8 | cytosol | - | CHLRE_06g258700v5 | -
draw_prot_A0A2K3DMP5 | 15.1393 prot_pool => prot_A0A2K3DMP5 | cytosol | - | PSBR | -
draw_prot_A0A2K3DMR7 | 46.6375 prot_pool => prot_A0A2K3DMR7 | cytosol | - | CHLRE_06g261150v5 | -
draw_prot_A0A2K3DMS3 | 195.963 prot_pool => prot_A0A2K3DMS3 | cytosol | - | CHLRE_06g262400v5 | -
draw_prot_A0A2K3DMS7 | 40.5 prot_pool => prot_A0A2K3DMS7 | cytosol | - | CHLRE_06g261800v5 | -
draw_prot_A0A2K3DNA4 | 69.357 prot_pool => prot_A0A2K3DNA4 | cytosol | - | CHLRE_06g270350v5 | -
draw_prot_A0A2K3DNA7 | 98.6434 prot_pool => prot_A0A2K3DNA7 | cytosol | - | CHLRE_06g270100v5 | -
draw_prot_A0A2K3DNH7 | 79.4038 prot_pool => prot_A0A2K3DNH7 | cytosol | - | CHLRE_06g273300v5 | -
draw_prot_A0A2K3DNI1 | 43.155 prot_pool => prot_A0A2K3DNI1 | cytosol | - | CHLRE_06g273700v5 | -
draw_prot_A0A2K3DNL2 | 216.215 prot_pool => prot_A0A2K3DNL2 | cytosol | - | CHLRE_06g275150v5 | -
draw_prot_A0A2K3DP54 | 31.4034 prot_pool => prot_A0A2K3DP54 | cytosol | - | CHLRE_06g278202v5 | -
draw_prot_A0A2K3DP79 | 99.6137 prot_pool => prot_A0A2K3DP79 | cytosol | - | CHLRE_06g278221v5 | -
draw_prot_A0A2K3DPM5 | 78.2349 prot_pool => prot_A0A2K3DPM5 | cytosol | - | CHLRE_06g280950v5 | -
draw_prot_A0A2K3DPP7 | 133.972 prot_pool => prot_A0A2K3DPP7 | cytosol | - | CHLRE_06g282000v5 | -
draw_prot_A0A2K3DPQ2 | 137.699 prot_pool => prot_A0A2K3DPQ2 | cytosol | - | CHLRE_06g282000v5 | -
draw_prot_A0A2K3DPX4 | 35.1112 prot_pool => prot_A0A2K3DPX4 | cytosol | - | CHLRE_06g285150v5 | -
draw_prot_A0A2K3DPY9 | 57.0362 prot_pool => prot_A0A2K3DPY9 | cytosol | - | CHLRE_06g284700v5 | -
draw_prot_A0A2K3DQ79 | 42.6566 prot_pool => prot_A0A2K3DQ79 | cytosol | - | CHLRE_06g287750v5 | -
draw_prot_A0A2K3DQ89 | 86.227 prot_pool => prot_A0A2K3DQ89 | cytosol | - | CHLRE_06g289850v5 | -
draw_prot_A0A2K3DQF5 | 52.4546 prot_pool => prot_A0A2K3DQF5 | cytosol | - | CHLRE_06g293582v5 | -
draw_prot_A0A2K3DQH0 | 76.8402 prot_pool => prot_A0A2K3DQH0 | cytosol | - | CHLRE_06g293800v5 | -
draw_prot_A0A2K3DQH9 | 53.4446 prot_pool => prot_A0A2K3DQH9 | cytosol | - | CHLRE_06g293950v5 | -
draw_prot_A0A2K3DQI2 | 39.2467 prot_pool => prot_A0A2K3DQI2 | cytosol | - | CHLRE_06g294950v5 | -
draw_prot_A0A2K3DQL0 | 67.7622 prot_pool => prot_A0A2K3DQL0 | cytosol | - | CHLRE_06g296250v5 | -
draw_prot_A0A2K3DQW9 | 171.986 prot_pool => prot_A0A2K3DQW9 | cytosol | - | CHLRE_06g300500v5 | -
draw_prot_A0A2K3DR12 | 332.088 prot_pool => prot_A0A2K3DR12 | cytosol | - | CHLRE_06g302050v5 | -
draw_prot_A0A2K3DR64 | 201.272 prot_pool => prot_A0A2K3DR64 | cytosol | - | CHLRE_06g301600v5 | -
draw_prot_A0A2K3DRC8 | 66.5689 prot_pool => prot_A0A2K3DRC8 | cytosol | - | CHLRE_06g306601v5 | -
draw_prot_A0A2K3DRF6 | 38.8722 prot_pool => prot_A0A2K3DRF6 | cytosol | - | CHLRE_06g308100v5 | -
draw_prot_A0A2K3DRM7 | 39.4358 prot_pool => prot_A0A2K3DRM7 | cytosol | - | CHLRE_06g311050v5 | -
draw_prot_A0A2K3DRS1 | 15.636 prot_pool => prot_A0A2K3DRS1 | cytosol | - | CHLRE_05g233950v5 | -
draw_prot_A0A2K3DRT1 | 76.4313 prot_pool => prot_A0A2K3DRT1 | cytosol | - | CHLRE_05g233800v5 | -
draw_prot_A0A2K3DRW1 | 49.1314 prot_pool => prot_A0A2K3DRW1 | cytosol | - | CHLRE_05g232550v5 | -
draw_prot_A0A2K3DS00 | 77.3043 prot_pool => prot_A0A2K3DS00 | cytosol | - | CHLRE_05g232200v5 | -
draw_prot_A0A2K3DS60 | 42.5276 prot_pool => prot_A0A2K3DS60 | cytosol | - | CHLRE_05g245900v5 | -
draw_prot_A0A2K3DSC9 | 19.9189 prot_pool => prot_A0A2K3DSC9 | cytosol | - | CHLRE_05g243050v5 | -
draw_prot_A0A2K3DSG7 | 44.4872 prot_pool => prot_A0A2K3DSG7 | cytosol | - | CHLRE_05g241850v5 | -
draw_prot_A0A2K3DSL2 | 40.9847 prot_pool => prot_A0A2K3DSL2 | cytosol | - | CHLRE_05g234550v5 | -
draw_prot_A0A2K3DSL4 | 65.7592 prot_pool => prot_A0A2K3DSL4 | cytosol | - | CHLRE_05g234638v5 | -
draw_prot_A0A2K3DSP4 | 62.8639 prot_pool => prot_A0A2K3DSP4 | cytosol | - | CHLRE_05g234801v5 | -
draw_prot_A0A2K3DST4 | 247.614 prot_pool => prot_A0A2K3DST4 | cytosol | - | CHLRE_05g234700v5 | -
draw_prot_A0A2K3DSU8 | 113.267 prot_pool => prot_A0A2K3DSU8 | cytosol | - | CHLRE_05g236500v5 | -
draw_prot_A0A2K3DSZ3 | 44.9061 prot_pool => prot_A0A2K3DSZ3 | cytosol | - | CHLRE_05g238322v5 | -
draw_prot_A0A2K3DT07 | 34.7716 prot_pool => prot_A0A2K3DT07 | cytosol | - | CHLRE_05g237400v5 | -
draw_prot_A0A2K3DT28 | 49.0073 prot_pool => prot_A0A2K3DT28 | cytosol | - | CHLRE_05g239067v5 | -
draw_prot_A0A2K3DT30 | 83.5847 prot_pool => prot_A0A2K3DT30 | cytosol | - | CHLRE_05g239100v5 | -
draw_prot_A0A2K3DT49 | 78.6995 prot_pool => prot_A0A2K3DT49 | cytosol | - | CHLRE_05g239900v5 | -
draw_prot_A0A2K3DT51 | 98.0836 prot_pool => prot_A0A2K3DT51 | cytosol | - | CHLRE_05g239800v5 | -
draw_prot_A0A2K3DT53 | 75.3019 prot_pool => prot_A0A2K3DT53 | cytosol | - | CHLRE_05g239750v5 | -
draw_prot_A0A2K3DTB8 | 38.9092 prot_pool => prot_A0A2K3DTB8 | cytosol | - | CHLRE_04g216950v5 | -
draw_prot_A0A2K3DTH0 | 25.1292 prot_pool => prot_A0A2K3DTH0 | cytosol | - | CHLRE_04g217934v5 | -
draw_prot_A0A2K3DTJ6 | 25.3366 prot_pool => prot_A0A2K3DTJ6 | cytosol | - | CHLRE_04g217959v5 | -
draw_prot_A0A2K3DTQ5 | 25.4229 prot_pool => prot_A0A2K3DTQ5 | cytosol | - | CHLRE_04g216100v5 | -
draw_prot_A0A2K3DTR8 | 63.7233 prot_pool => prot_A0A2K3DTR8 | cytosol | - | CHLRE_04g215150v5 | -
draw_prot_A0A2K3DTR9 | 65.1108 prot_pool => prot_A0A2K3DTR9 | cytosol | - | CHLRE_04g215150v5 | -
draw_prot_A0A2K3DTT8 | 49.2836 prot_pool => prot_A0A2K3DTT8 | cytosol | - | CHLRE_04g214500v5 | -
draw_prot_A0A2K3DTU7 | 326.217 prot_pool => prot_A0A2K3DTU7 | cytosol | - | CHLRE_04g214650v5 | -
draw_prot_A0A2K3DTU9 | 36.8925 prot_pool => prot_A0A2K3DTU9 | cytosol | - | THI1 | -
draw_prot_A0A2K3DUH4 | 70.6066 prot_pool => prot_A0A2K3DUH4 | cytosol | - | CHLRE_04g224150v5 | -
draw_prot_A0A2K3DUM3 | 80.7319 prot_pool => prot_A0A2K3DUM3 | cytosol | - | CHLRE_04g226050v5 | -
draw_prot_A0A2K3DUN4 | 77.2805 prot_pool => prot_A0A2K3DUN4 | cytosol | - | CHLRE_04g226600v5 | -
draw_prot_A0A2K3DUP3 | 80.496 prot_pool => prot_A0A2K3DUP3 | cytosol | - | CHLRE_04g226550v5 | -
draw_prot_A0A2K3DUS0 | 61.8391 prot_pool => prot_A0A2K3DUS0 | cytosol | - | CHLRE_04g228350v5 | -
draw_prot_A0A2K3DUT5 | 74.0832 prot_pool => prot_A0A2K3DUT5 | cytosol | - | CHLRE_04g228150v5 | -
draw_prot_A0A2K3DUX1 | 63.5158 prot_pool => prot_A0A2K3DUX1 | cytosol | - | CHLRE_04g229000v5 | -
draw_prot_A0A2K3DUX7 | 73.5983 prot_pool => prot_A0A2K3DUX7 | cytosol | - | CHLRE_04g230144v5 | -
draw_prot_A0A2K3DV46 | 65.2124 prot_pool => prot_A0A2K3DV46 | cytosol | - | CHLRE_03g143887v5 | -
draw_prot_A0A2K3DV69 | 74.9605 prot_pool => prot_A0A2K3DV69 | cytosol | - | CHLRE_03g144707v5 | -
draw_prot_A0A2K3DV73 | 131.769 prot_pool => prot_A0A2K3DV73 | cytosol | - | CHLRE_03g144524v5 | -
draw_prot_A0A2K3DV78 | 270.251 prot_pool => prot_A0A2K3DV78 | cytosol | - | CHLRE_03g144847v5 | -
draw_prot_A0A2K3DVA7 | 43.5337 prot_pool => prot_A0A2K3DVA7 | cytosol | - | CHLRE_03g145727v5 | -
draw_prot_A0A2K3DVB1 | 55.8418 prot_pool => prot_A0A2K3DVB1 | cytosol | - | CHLRE_03g145267v5 | -
draw_prot_A0A2K3DVB7 | 43.8695 prot_pool => prot_A0A2K3DVB7 | cytosol | - | CHLRE_03g145747v5 | -
draw_prot_A0A2K3DVF5 | 17.3915 prot_pool => prot_A0A2K3DVF5 | cytosol | - | CHLRE_03g146247v5 | -
draw_prot_A0A2K3DVF6 | 57.9952 prot_pool => prot_A0A2K3DVF6 | cytosol | - | CHLRE_03g146627v5 | -
draw_prot_A0A2K3DVF9 | 59.9728 prot_pool => prot_A0A2K3DVF9 | cytosol | - | CHLRE_03g146507v5 | -
draw_prot_A0A2K3DVH9 | 68.7377 prot_pool => prot_A0A2K3DVH9 | cytosol | - | CHLRE_03g146527v5 | -
draw_prot_A0A2K3DW88 | 49.7961 prot_pool => prot_A0A2K3DW88 | cytosol | - | CHLRE_03g158900v5 | -
draw_prot_A0A2K3DWI3 | 55.3149 prot_pool => prot_A0A2K3DWI3 | cytosol | - | CHLRE_03g162650v5 | -
draw_prot_A0A2K3DWK5 | 43.6538 prot_pool => prot_A0A2K3DWK5 | cytosol | - | CHLRE_03g163950v5 | -
draw_prot_A0A2K3DWL6 | 24.2436 prot_pool => prot_A0A2K3DWL6 | cytosol | - | CHLRE_03g164350v5 | -
draw_prot_A0A2K3DWP2 | 124.573 prot_pool => prot_A0A2K3DWP2 | cytosol | - | CHLRE_03g165050v5 | -
draw_prot_A0A2K3DWR0 | 62.8736 prot_pool => prot_A0A2K3DWR0 | cytosol | - | CHLRE_03g165700v5 | -
draw_prot_A0A2K3DWS5 | 61.4539 prot_pool => prot_A0A2K3DWS5 | cytosol | - | CHLRE_03g166950v5 | -
draw_prot_A0A2K3DWS8 | 28.3674 prot_pool => prot_A0A2K3DWS8 | cytosol | - | CHLRE_03g167051v5 | -
draw_prot_A0A2K3DWX2 | 33.4201 prot_pool => prot_A0A2K3DWX2 | cytosol | - | CHLRE_03g168700v5 | -
draw_prot_A0A2K3DWZ7 | 93.52 prot_pool => prot_A0A2K3DWZ7 | cytosol | - | CHLRE_03g169850v5 | -
draw_prot_A0A2K3DX44 | 131.193 prot_pool => prot_A0A2K3DX44 | cytosol | - | CHLRE_03g171950v5 | -
draw_prot_A0A2K3DX63 | 41.8241 prot_pool => prot_A0A2K3DX63 | cytosol | - | CHLRE_03g172850v5 | -
draw_prot_A0A2K3DX85 | 48.9585 prot_pool => prot_A0A2K3DX85 | cytosol | - | CHLRE_03g173800v5 | -
draw_prot_A0A2K3DXA2 | 46.825 prot_pool => prot_A0A2K3DXA2 | cytosol | - | CHLRE_03g173800v5 | -
draw_prot_A0A2K3DXC5 | 52.0352 prot_pool => prot_A0A2K3DXC5 | cytosol | - | CHLRE_03g175250v5 | -
draw_prot_A0A2K3DXD7 | 71.6114 prot_pool => prot_A0A2K3DXD7 | cytosol | - | CHLRE_03g175400v5 | -
draw_prot_A0A2K3DXS3 | 103.862 prot_pool => prot_A0A2K3DXS3 | cytosol | - | CHLRE_03g181400v5 | -
draw_prot_A0A2K3DXU3 | 51.7274 prot_pool => prot_A0A2K3DXU3 | cytosol | - | CHLRE_03g182300v5 | -
draw_prot_A0A2K3DXV2 | 47.3802 prot_pool => prot_A0A2K3DXV2 | cytosol | - | CHLRE_03g182800v5 | -
draw_prot_A0A2K3DXX2 | 367.068 prot_pool => prot_A0A2K3DXX2 | cytosol | - | CHLRE_03g183700v5 | -
draw_prot_A0A2K3DXZ8 | 77.0062 prot_pool => prot_A0A2K3DXZ8 | cytosol | - | CHLRE_03g185250v5 | -
draw_prot_A0A2K3DY01 | 15.3403 prot_pool => prot_A0A2K3DY01 | cytosol | - | CHLRE_03g184400v5 | -
draw_prot_A0A2K3DY13 | 305.144 prot_pool => prot_A0A2K3DY13 | cytosol | - | CHLRE_03g185000v5 | -
draw_prot_A0A2K3DY17 | 318.106 prot_pool => prot_A0A2K3DY17 | cytosol | - | CHLRE_03g185350v5 | -
draw_prot_A0A2K3DY25 | 51.1736 prot_pool => prot_A0A2K3DY25 | cytosol | - | CHLRE_03g186200v5 | -
draw_prot_A0A2K3DY86 | 20.2227 prot_pool => prot_A0A2K3DY86 | cytosol | - | CHLRE_03g189450v5 | -
draw_prot_A0A2K3DYD5 | 28.7766 prot_pool => prot_A0A2K3DYD5 | cytosol | - | CHLRE_03g190800v5 | -
draw_prot_A0A2K3DYD9 | 21.8453 prot_pool => prot_A0A2K3DYD9 | cytosol | - | CHLRE_03g192600v5 | -
draw_prot_A0A2K3DYE3 | 29.103 prot_pool => prot_A0A2K3DYE3 | cytosol | - | CHLRE_03g190750v5 | -
draw_prot_A0A2K3DYG4 | 110.344 prot_pool => prot_A0A2K3DYG4 | cytosol | - | CHLRE_03g193500v5 | -
draw_prot_A0A2K3DYI9 | 44.631 prot_pool => prot_A0A2K3DYI9 | cytosol | - | CHLRE_03g193750v5 | -
draw_prot_A0A2K3DYJ4 | 55.567 prot_pool => prot_A0A2K3DYJ4 | cytosol | - | CHLRE_03g193800v5 | -
draw_prot_A0A2K3DYJ9 | 134.968 prot_pool => prot_A0A2K3DYJ9 | cytosol | - | CHLRE_03g194700v5 | -
draw_prot_A0A2K3DYL5 | 40.2472 prot_pool => prot_A0A2K3DYL5 | cytosol | - | CHLRE_03g194200v5 | -
draw_prot_A0A2K3DYM1 | 68.6422 prot_pool => prot_A0A2K3DYM1 | cytosol | - | CHLRE_03g195600v5 | -
draw_prot_A0A2K3DYT3 | 375.646 prot_pool => prot_A0A2K3DYT3 | cytosol | - | CHLRE_03g198200v5 | -
draw_prot_A0A2K3DYV4 | 21.7274 prot_pool => prot_A0A2K3DYV4 | cytosol | - | CHLRE_03g208050v5 | -
draw_prot_A0A2K3DZ59 | 49.9513 prot_pool => prot_A0A2K3DZ59 | cytosol | - | CHLRE_03g203850v5 | -
draw_prot_A0A2K3DZ66 | 47.4008 prot_pool => prot_A0A2K3DZ66 | cytosol | - | CHLRE_03g203600v5 | -
draw_prot_A0A2K3DZ72 | 28.2023 prot_pool => prot_A0A2K3DZ72 | cytosol | - | CHLRE_03g204601v5 | -
draw_prot_A0A2K3DZJ5 | 43.733 prot_pool => prot_A0A2K3DZJ5 | cytosol | - | CHLRE_03g199423v5 | -
draw_prot_A0A2K3DZS6 | 83.4595 prot_pool => prot_A0A2K3DZS6 | cytosol | - | CHLRE_03g207713v5 | -
draw_prot_A0A2K3DZY2 | 67.2435 prot_pool => prot_A0A2K3DZY2 | cytosol | - | CHLRE_02g073200v5 | -
draw_prot_A0A2K3E068 | 37.6691 prot_pool => prot_A0A2K3E068 | cytosol | - | CHLRE_02g076300v5 | -
draw_prot_A0A2K3E085 | 28.3375 prot_pool => prot_A0A2K3E085 | cytosol | - | CHLRE_02g076600v5 | -
draw_prot_A0A2K3E0F5 | 74.9223 prot_pool => prot_A0A2K3E0F5 | cytosol | - | CHLRE_02g079050v5 | -
draw_prot_A0A2K3E0H7 | 48.8601 prot_pool => prot_A0A2K3E0H7 | cytosol | - | CHLRE_02g079600v5 | -
draw_prot_A0A2K3E0I6 | 16.0526 prot_pool => prot_A0A2K3E0I6 | cytosol | - | CHLRE_02g079800v5 | -
draw_prot_A0A2K3E0I9 | 149.844 prot_pool => prot_A0A2K3E0I9 | cytosol | - | CHLRE_02g080550v5 | -
draw_prot_A0A2K3E0J4 | 40.9847 prot_pool => prot_A0A2K3E0J4 | cytosol | - | CHLRE_02g079700v5 | -
draw_prot_A0A2K3E0P0 | 20.9057 prot_pool => prot_A0A2K3E0P0 | cytosol | - | CHLRE_02g082825v5 | -
draw_prot_A0A2K3E0P9 | 72.0632 prot_pool => prot_A0A2K3E0P9 | cytosol | - | CHLRE_02g082877v5 | -
draw_prot_A0A2K3E0R5 | 35.1237 prot_pool => prot_A0A2K3E0R5 | cytosol | - | CHLRE_02g084950v5 | -
draw_prot_A0A2K3E0V8 | 110.962 prot_pool => prot_A0A2K3E0V8 | cytosol | - | CHLRE_02g085850v5 | -
draw_prot_A0A2K3E0X7 | 109.452 prot_pool => prot_A0A2K3E0X7 | cytosol | - | CHLRE_02g086000v5 | -
draw_prot_A0A2K3E123 | 67.1223 prot_pool => prot_A0A2K3E123 | cytosol | - | CHLRE_02g088250v5 | -
draw_prot_A0A2K3E124 | 104.299 prot_pool => prot_A0A2K3E124 | cytosol | - | CHLRE_02g087950v5 | -
draw_prot_A0A2K3E135 | 64.8558 prot_pool => prot_A0A2K3E135 | cytosol | - | CHLRE_02g088600v5 | -
draw_prot_A0A2K3E179 | 121.692 prot_pool => prot_A0A2K3E179 | cytosol | - | CHLRE_02g090550v5 | -
draw_prot_A0A2K3E190 | 54.7412 prot_pool => prot_A0A2K3E190 | cytosol | - | CHLRE_02g091200v5 | -
draw_prot_A0A2K3E1B3 | 37.6898 prot_pool => prot_A0A2K3E1B3 | cytosol | - | CHLRE_02g091850v5 | -
draw_prot_A0A2K3E1F3 | 38.6654 prot_pool => prot_A0A2K3E1F3 | cytosol | - | CHLRE_02g093950v5 | -
draw_prot_A0A2K3E1J5 | 59.7162 prot_pool => prot_A0A2K3E1J5 | cytosol | - | CHLRE_02g094300v5 | -
draw_prot_A0A2K3E1V4 | 49.7819 prot_pool => prot_A0A2K3E1V4 | cytosol | - | CHLRE_02g095147v5 | -
draw_prot_A0A2K3E1W4 | 16.1831 prot_pool => prot_A0A2K3E1W4 | cytosol | - | CHLRE_02g095100v5 | -
draw_prot_A0A2K3E272 | 51.7049 prot_pool => prot_A0A2K3E272 | cytosol | - | CHLRE_02g099850v5 | -
draw_prot_A0A2K3E2B0 | 33.3231 prot_pool => prot_A0A2K3E2B0 | cytosol | - | CHLRE_02g101000v5 | -
draw_prot_A0A2K3E2N0 | 37.9061 prot_pool => prot_A0A2K3E2N0 | cytosol | - | CHLRE_02g107300v5 | -
draw_prot_A0A2K3E2W1 | 40.3379 prot_pool => prot_A0A2K3E2W1 | cytosol | - | CHLRE_02g109550v5 | -
draw_prot_A0A2K3E2W7 | 35.3049 prot_pool => prot_A0A2K3E2W7 | cytosol | - | CHLRE_02g109600v5 | -
draw_prot_A0A2K3E350 | 54.5 prot_pool => prot_A0A2K3E350 | cytosol | - | CHLRE_02g113200v5 | -
draw_prot_A0A2K3E393 | 46.4629 prot_pool => prot_A0A2K3E393 | cytosol | - | CHLRE_02g113850v5 | -
draw_prot_A0A2K3E3A0 | 31.7933 prot_pool => prot_A0A2K3E3A0 | cytosol | - | CHLRE_02g115650v5 | -
draw_prot_A0A2K3E3B4 | 27.028 prot_pool => prot_A0A2K3E3B4 | cytosol | - | CHLRE_02g116450v5 | -
draw_prot_A0A2K3E3D4 | 333.765 prot_pool => prot_A0A2K3E3D4 | cytosol | - | CHLRE_02g117000v5 | -
draw_prot_A0A2K3E3E0 | 57.477 prot_pool => prot_A0A2K3E3E0 | cytosol | - | CHLRE_02g117250v5 | -
draw_prot_A0A2K3E3E1 | 60.0349 prot_pool => prot_A0A2K3E3E1 | cytosol | - | CHLRE_02g117250v5 | -
draw_prot_A0A2K3E3G4 | 66.9325 prot_pool => prot_A0A2K3E3G4 | cytosol | - | CHLRE_02g117200v5 | -
draw_prot_A0A2K3E3L1 | 65.2177 prot_pool => prot_A0A2K3E3L1 | cytosol | - | CHLRE_02g147900v5 | -
draw_prot_A0A2K3E3L3 | 20.6469 prot_pool => prot_A0A2K3E3L3 | cytosol | - | CHLRE_02g120150v5 | -
draw_prot_A0A2K3E3L8 | 68.1971 prot_pool => prot_A0A2K3E3L8 | cytosol | - | CHLRE_02g119700v5 | -
draw_prot_A0A2K3E3M1 | 64.4628 prot_pool => prot_A0A2K3E3M1 | cytosol | - | CHLRE_02g147900v5 | -
draw_prot_A0A2K3E3M5 | 60.7719 prot_pool => prot_A0A2K3E3M5 | cytosol | - | CHLRE_02g147900v5 | -
draw_prot_A0A2K3E3M9 | 46.8419 prot_pool => prot_A0A2K3E3M9 | cytosol | - | CHLRE_02g147650v5 | -
draw_prot_A0A2K3E3N8 | 64.5499 prot_pool => prot_A0A2K3E3N8 | cytosol | - | CHLRE_02g147900v5 | -
draw_prot_A0A2K3E3Q0 | 38.1145 prot_pool => prot_A0A2K3E3Q0 | cytosol | - | CHLRE_02g145800v5 | -
draw_prot_A0A2K3E3R4 | 48.8654 prot_pool => prot_A0A2K3E3R4 | cytosol | - | CHLRE_02g146050v5 | -
draw_prot_A0A2K3E3U1 | 44.5878 prot_pool => prot_A0A2K3E3U1 | cytosol | - | CHLRE_02g147302v5 | -
draw_prot_A0A2K3E3Y9 | 121.865 prot_pool => prot_A0A2K3E3Y9 | cytosol | - | CHLRE_02g143200v5 | -
draw_prot_A0A2K3E3Z9 | 45.5257 prot_pool => prot_A0A2K3E3Z9 | cytosol | - | CHLRE_02g143000v5 | -
draw_prot_A0A2K3E4B4 | 130.702 prot_pool => prot_A0A2K3E4B4 | cytosol | - | CHLRE_02g141786v5 | -
draw_prot_A0A2K3E4N6 | 82.6719 prot_pool => prot_A0A2K3E4N6 | cytosol | - | CHLRE_01g000650v5 | -
draw_prot_A0A2K3E4U8 | 24.6587 prot_pool => prot_A0A2K3E4U8 | cytosol | - | CHLRE_01g002400v5 | -
draw_prot_A0A2K3E5E9 | 85.9029 prot_pool => prot_A0A2K3E5E9 | cytosol | - | CHLRE_01g011100v5 | -
draw_prot_A0A2K3E5H7 | 56.3284 prot_pool => prot_A0A2K3E5H7 | cytosol | - | CHLRE_01g012126v5 | -
draw_prot_A0A2K3E5H9 | 81.3173 prot_pool => prot_A0A2K3E5H9 | cytosol | - | CHLRE_01g012100v5 | -
draw_prot_A0A2K3E5I2 | 61.6025 prot_pool => prot_A0A2K3E5I2 | cytosol | - | CHLRE_01g012126v5 | -
draw_prot_A0A2K3E5J2 | 87.1384 prot_pool => prot_A0A2K3E5J2 | cytosol | - | CHLRE_01g011100v5 | -
draw_prot_A0A2K3E5J3 | 152.157 prot_pool => prot_A0A2K3E5J3 | cytosol | - | CHLRE_01g011901v5 | -
draw_prot_A0A2K3E5M7 | 70.0119 prot_pool => prot_A0A2K3E5M7 | cytosol | - | CHLRE_01g012600v5 | -
draw_prot_A0A2K3E5R9 | 53.3081 prot_pool => prot_A0A2K3E5R9 | cytosol | - | CHLRE_01g016528v5 | -
draw_prot_A0A2K3E5T7 | 139.338 prot_pool => prot_A0A2K3E5T7 | cytosol | - | CHLRE_01g015200v5 | -
draw_prot_A0A2K3E604 | 82.9662 prot_pool => prot_A0A2K3E604 | cytosol | - | CHLRE_01g020223v5 | -
draw_prot_A0A2K3E6B3 | 42.1274 prot_pool => prot_A0A2K3E6B3 | cytosol | - | CHLRE_01g025250v5 | -
draw_prot_A0A2K3E6C1 | 176.341 prot_pool => prot_A0A2K3E6C1 | cytosol | - | CHLRE_01g025850v5 | -
draw_prot_A0A2K3E6D1 | 70.3024 prot_pool => prot_A0A2K3E6D1 | cytosol | - | CHLRE_01g026250v5 | -
draw_prot_A0A2K3E6I2 | 31.3476 prot_pool => prot_A0A2K3E6I2 | cytosol | - | CHLRE_01g026650v5 | -
draw_prot_A0A2K3E6L7 | 187.573 prot_pool => prot_A0A2K3E6L7 | cytosol | - | CHLRE_01g029750v5 | -
draw_prot_A0A2K3E6V1 | 44.1282 prot_pool => prot_A0A2K3E6V1 | cytosol | - | CHLRE_01g032650v5 | -
draw_prot_A0A2K3E708 | 36.3236 prot_pool => prot_A0A2K3E708 | cytosol | - | CHLRE_01g035350v5 | -
draw_prot_A0A2K3E796 | 65.9174 prot_pool => prot_A0A2K3E796 | cytosol | - | CHLRE_01g036850v5 | -
draw_prot_A0A2K3E7B3 | 44.59 prot_pool => prot_A0A2K3E7B3 | cytosol | - | CHLRE_01g040050v5 | -
draw_prot_A0A2K3E7B7 | 70.403 prot_pool => prot_A0A2K3E7B7 | cytosol | - | CHLRE_01g039350v5 | -
draw_prot_A0A2K3E7I5 | 89.1463 prot_pool => prot_A0A2K3E7I5 | cytosol | - | CHLRE_01g042750v5 | -
draw_prot_A0A2K3E7L7 | 134.323 prot_pool => prot_A0A2K3E7L7 | cytosol | - | CHLRE_01g044100v5 | -
draw_prot_A0A2K3E7P1 | 91.1043 prot_pool => prot_A0A2K3E7P1 | cytosol | - | CHLRE_01g044800v5 | -
draw_prot_A0A2K3E7S4 | 43.0929 prot_pool => prot_A0A2K3E7S4 | cytosol | - | CHLRE_01g045903v5 | -
draw_prot_A0A2K3E7W9 | 55.1285 prot_pool => prot_A0A2K3E7W9 | cytosol | - | CHLRE_01g048950v5 | -
draw_prot_A0A2K3E7Y5 | 42.1573 prot_pool => prot_A0A2K3E7Y5 | cytosol | - | CHLRE_01g049600v5 | -
draw_prot_A0A2K3E866 | 72.5752 prot_pool => prot_A0A2K3E866 | cytosol | - | CHLRE_01g053150v5 | -
draw_prot_A0A2K3E871 | 73.4181 prot_pool => prot_A0A2K3E871 | cytosol | - | CHLRE_01g053150v5 | -
draw_prot_A0A2K3E877 | 296.965 prot_pool => prot_A0A2K3E877 | cytosol | - | CHLRE_01g053450v5 | -
draw_prot_A0A2K3E888 | 56.9648 prot_pool => prot_A0A2K3E888 | cytosol | - | CHLRE_01g054150v5 | -
draw_prot_A0A2K3E8D8 | 52.8979 prot_pool => prot_A0A2K3E8D8 | cytosol | - | CHLRE_01g055453v5 | -
draw_prot_A0A2K3E8I5 | 69.0893 prot_pool => prot_A0A2K3E8I5 | cytosol | - | CHLRE_01g071662v5 | -
draw_prot_A0A2K3E8I8 | 67.1823 prot_pool => prot_A0A2K3E8I8 | cytosol | - | CHLRE_01g069472v5 | -
draw_prot_A2PZC3 | 52.4927 prot_pool => prot_A2PZC3 | cytosol | - | EZY12 | -
draw_prot_A5YU14 | 71.728 prot_pool => prot_A5YU14 | cytosol | - | CYP97A5 | -
draw_prot_A7UCH9 | 35.7887 prot_pool => prot_A7UCH9 | cytosol | - | CAH8 | -
draw_prot_A8HMC4 | 47.635 prot_pool => prot_A8HMC4 | cytosol | - | FAD7 | -
draw_prot_A8HMQ3 | 44.6208 prot_pool => prot_A8HMQ3 | cytosol | - | DVR1 | -
draw_prot_A8HN44 | 26.3545 prot_pool => prot_A8HN44 | cytosol | - | CHLRE_01g047600v5 | -
draw_prot_A8HNC0 | 51.5768 prot_pool => prot_A8HNC0 | cytosol | - | DPD1 | -
draw_prot_A8HNE8 | 55.6081 prot_pool => prot_A8HNE8 | cytosol | - | CHLRE_01g050950v5 | -
draw_prot_A8HP06 | 68.8797 prot_pool => prot_A8HP06 | cytosol | - | SDH1 | -
draw_prot_A8HP28 | 25.0225 prot_pool => prot_A8HP28 | cytosol | - | ASB1 | -
draw_prot_A8HP84 | 40.3041 prot_pool => prot_A8HP84 | cytosol | - | GAP3 | -
draw_prot_A8HPI1 | 35.9718 prot_pool => prot_A8HPI1 | cytosol | - | AGK1 | -
draw_prot_A8HPJ2 | 41.8707 prot_pool => prot_A8HPJ2 | cytosol | - | POR | -
draw_prot_A8HPM2 | 26.1328 prot_pool => prot_A8HPM2 | cytosol | - | PSBS1 | -
draw_prot_A8HPM5 | 26.1468 prot_pool => prot_A8HPM5 | cytosol | - | PSBS2 | -
draw_prot_A8HPS2 | 43.1786 prot_pool => prot_A8HPS2 | cytosol | - | SNE1 | -
draw_prot_A8HPY0 | 81.9924 prot_pool => prot_A8HPY0 | cytosol | - | MME5 | -
draw_prot_A8HQG9 | 36.7335 prot_pool => prot_A8HQG9 | cytosol | - | CHLRE_01g030250v5 | -
draw_prot_A8HQP0 | 42.4354 prot_pool => prot_A8HQP0 | cytosol | - | TAL1 | -
draw_prot_A8HQP1 | 40.7997 prot_pool => prot_A8HQP1 | cytosol | - | GLK1 | -
draw_prot_A8HRQ4 | 43.4766 prot_pool => prot_A8HRQ4 | cytosol | - | CHLRE_13g565650v5 | -
draw_prot_A8HRZ4 | 19.0274 prot_pool => prot_A8HRZ4 | cytosol | - | COX4 | -
draw_prot_A8HSN7 | 45.4515 prot_pool => prot_A8HSN7 | cytosol | - | CGL14 | -
draw_prot_A8HT91 | 44.8424 prot_pool => prot_A8HT91 | cytosol | - | ADCL1 | -
draw_prot_A8HTX7 | 34.0174 prot_pool => prot_A8HTX7 | cytosol | - | ASA4 | -
draw_prot_A8HU66 | 99.8143 prot_pool => prot_A8HU66 | cytosol | - | DGD1 | -
draw_prot_A8HUH8 | 18.7054 prot_pool => prot_A8HUH8 | cytosol | - | CHLRE_13g585850v5 | -
draw_prot_A8HVE0 | 41.3954 prot_pool => prot_A8HVE0 | cytosol | - | GGH2 | -
draw_prot_A8HVU5 | 66.6492 prot_pool => prot_A8HVU5 | cytosol | - | PGM1a|PGM1b | -
draw_prot_A8HVX7 | 36.4295 prot_pool => prot_A8HVX7 | cytosol | - | PGP3 | -
draw_prot_A8HWI0 | 62.8622 prot_pool => prot_A8HWI0 | cytosol | - | LCYE | -
draw_prot_A8HX04 | 32.2812 prot_pool => prot_A8HX04 | cytosol | - | SDH2 | -
draw_prot_A8HX89 | 14.0411 prot_pool => prot_A8HX89 | cytosol | - | QCR7 | -
draw_prot_A8HXA9 | 41.2113 prot_pool => prot_A8HXA9 | cytosol | - | AEP1 | -
draw_prot_A8HXL8 | 38.7604 prot_pool => prot_A8HXL8 | cytosol | - | ATPC | -
draw_prot_A8HY17 | 43.383 prot_pool => prot_A8HY17 | cytosol | - | FAT1 | -
draw_prot_A8HY76 | 28.5833 prot_pool => prot_A8HY76 | cytosol | - | THI10 | -
draw_prot_A8HYA9 | 63.4882 prot_pool => prot_A8HYA9 | cytosol | - | FUM1 | -
draw_prot_A8HYD5 | 16.8098 prot_pool => prot_A8HYD5 | cytosol | - | GCSH | -
draw_prot_A8HYG8 | 23.3874 prot_pool => prot_A8HYG8 | cytosol | - | LEU1S | -
draw_prot_A8HYH4 | 65.1811 prot_pool => prot_A8HYH4 | cytosol | - | DLA3 | -
draw_prot_A8HYN3 | 67.5891 prot_pool => prot_A8HYN3 | cytosol | - | MME6 | -
draw_prot_A8HZZ1 | 54.4132 prot_pool => prot_A8HZZ1 | cytosol | - | THS1 | -
draw_prot_A8HZZ4 | 57.8207 prot_pool => prot_A8HZZ4 | cytosol | - | AAT1 | -
draw_prot_A8I0K9 | 24.8965 prot_pool => prot_A8I0K9 | cytosol | - | CHLRE_10g456750v5 | -
draw_prot_A8I1R6 | 21.6299 prot_pool => prot_A8I1R6 | cytosol | - | CHLRE_10g466500v5 | -
draw_prot_A8I208 | 53.269 prot_pool => prot_A8I208 | cytosol | - | NTR2 | -
draw_prot_A8I263 | 47.0754 prot_pool => prot_A8I263 | cytosol | - | AST3 | -